Path2Models BMID000000141412: genome-scale metabolic model of Staphylococcus aureus (strain JH9)
Generated automatically from KEGG and MetaCyc with the SuBliMinaL Toolbox for the Path2Models project (PMID 24180668). The file also holds 895 placeholder transport steps without genes, one for each metabolite, which are not listed.

The model has 896 reactions, 1733 metabolites and 541 genes. Metabolites by compartment: intracellular 851, extracellular 849, biomass 33.
The model assigns no subsystems; reactions are grouped by the KEGG pathway of their KEGG reaction, so a group may be only a fragment of its pathway. Arrows are two-way because the pipeline did not curate directions.

Subsystems (reactions, genes):
- Purine metabolism: 76, 58
- Pyrimidine metabolism: 64, 45
- Glycolysis / Gluconeogenesis: 45, 50
- Fatty acid biosynthesis: 43, 14
- Arginine and proline metabolism: 39, 29
- Pyruvate metabolism: 37, 51
- Phenylalanine, tyrosine and tryptophan biosynthesis: 29, 19
- Amino sugar and nucleotide sugar metabolism: 28, 31
- Glycine, serine and threonine metabolism: 26, 31
- Alanine, aspartate and glutamate metabolism: 26, 22
- Cysteine and methionine metabolism: 26, 21
- Citrate cycle (TCA cycle): 25, 27
- Methane metabolism: 24, 34
- Valine, leucine and isoleucine biosynthesis: 24, 13
- Aminoacyl-tRNA biosynthesis: 24, 24
- Carbon fixation pathways in prokaryotes: 23, 41
- Folate biosynthesis: 23, 17
- Pentose phosphate pathway: 22, 26
- Reactions with no subsystem: 21, 41
- One carbon pool by folate: 21, 12
- Valine, leucine and isoleucine degradation: 20, 20
- Porphyrin and chlorophyll metabolism: 20, 17
- Pantothenate and CoA biosynthesis: 19, 16
- Fatty acid degradation: 18, 11
- Glycerophospholipid metabolism: 18, 17
- Galactose metabolism: 17, 18
- Peptidoglycan biosynthesis: 17, 14
- Nitrogen metabolism: 16, 12
- Biotin metabolism: 16, 11
- Carbon fixation in photosynthetic organisms: 15, 16
- Starch and sucrose metabolism: 15, 15
- Terpenoid backbone biosynthesis: 15, 14
- Histidine metabolism: 15, 16
- Fructose and mannose metabolism: 14, 16
- Butanoate metabolism: 14, 21
- Lysine biosynthesis: 14, 15
- Fatty acid elongation: 13, 5
- Ubiquinone and other terpenoid-quinone biosynthesis: 13, 10
- Glycerolipid metabolism: 13, 15
- Propanoate metabolism: 12, 18
- Glyoxylate and dicarboxylate metabolism: 12, 14
- Riboflavin metabolism: 11, 6
- Nicotinate and nicotinamide metabolism: 10, 8
- Glutathione metabolism: 9, 9
- Tryptophan metabolism: 9, 10
- Selenocompound metabolism: 9, 8
- Phenylalanine metabolism: 8, 6
- Vitamin B6 metabolism: 8, 4
- Carotenoid biosynthesis: 8, 5
- Pentose and glucuronate interconversions: 7, 9
- Lysine degradation: 7, 10
- Thiamine metabolism: 7, 8
- Biosynthesis of unsaturated fatty acids: 6, 6
- D-Glutamine and D-glutamate metabolism: 6, 7
- Sulfur metabolism: 6, 7
- C5-Branched dibasic acid metabolism: 6, 10
- beta-Alanine metabolism: 6, 6
- Inositol phosphate metabolism: 5, 5
- Benzoate degradation: 5, 6
- Cyanoamino acid metabolism: 5, 4
- Taurine and hypotaurine metabolism: 5, 8
- Tyrosine metabolism: 5, 5
- Chloroalkane and chloroalkene degradation: 5, 5
- D-Alanine metabolism: 4, 7
- Lipoic acid metabolism: 4, 4
- Ascorbate and aldarate metabolism: 3, 6
- Glucosinolate biosynthesis: 3, 1
- Geraniol degradation: 3, 2
- D-Arginine and D-ornithine metabolism: 3, 1
- Streptomycin biosynthesis: 3, 4
- Butirosin and neomycin biosynthesis: 3, 2
- Arachidonic acid metabolism: 3, 3
- alpha-Linolenic acid metabolism: 3, 1
- Synthesis and degradation of ketone bodies: 2, 3
- Novobiocin biosynthesis: 2, 3
- Isoquinoline alkaloid biosynthesis: 2, 2
- Tropane, piperidine and pyridine alkaloid biosynthesis: 2, 2
- Dioxin degradation: 2, 2
- Xylene degradation: 2, 2
- Naphthalene degradation: 2, 2
- Aminobenzoate degradation: 2, 2
- Primary bile acid biosynthesis: 2, 1
- Ether lipid metabolism: 2, 1
- Retinol metabolism: 2, 1
- Biosynthesis of siderophore group nonribosomal peptides: 1, 1
- Atrazine degradation: 1, 3
- Benzoxazinoid biosynthesis: 1, 1
- Tetracycline biosynthesis: 1, 6
- Aflatoxin biosynthesis: 1, 6
- Steroid biosynthesis: 1, 1
- Sesquiterpenoid and triterpenoid biosynthesis: 1, 1
- Biosynthesis of type II polyketide products: 1, 1
- Zeatin biosynthesis: 1, 1
- Phosphonate and phosphinate metabolism: 1, 1
- Penicillin and cephalosporin biosynthesis: 1, 1
- Biosynthesis of ansamycins: 1, 1
- Limonene and pinene degradation: 1, 3
- Ethylbenzene degradation: 1, 1

Biomass reaction BIOMASS_REACTION: glycine + L-tyrosine zwitterion + L-aspartate(1-) + L-lysinium(1+) + L-threonine zwitterion + L-isoleucine zwitterion + L-leucine zwitterion + L-valine zwitterion + L-argininium(1+) + L-asparagine zwitterion + glutamate(1-) + L-glutamine zwitterion + L-proline + L-histidine zwitterion + L-alanine zwitterion + L-serine + L-cysteine zwitterion + L-methionine zwitterion + L-phenylalanine + L-tryptophan zwitterion + AMP + GMP(3-) + CMP + UMP(2-) + dAMP + dGMP(2-) + dCMP(2-) + dTMP + glycogen + ATP => ADP + phosphate + biomass